A KEGG organism pathway
Organism: Dehalobacter sp. TBBPA1 (Prokaryotes > Bacteria > Clostridia > Dehalobacter)
Genes are placed on KEGG's reference pathway by orthology. The organism may not use every step.
Only part of this genome's gene assignments is listed here.

Reactions:
UDP-alpha-D-galactose <=> UDP-glucose. UDP-glucose <=> UDP-alpha-D-galactose (R00291, EC 5.1.3.2). Catalysed by UDP-glucose 4-epimerase: galE (AB3489_05430).

The pathway described above: Galactose metabolism - Dehalobacter sp. TBBPA1
KEGG pathway deht00052
Class: Metabolism > Carbohydrate metabolism
